Generic genome-scale metabolic model of Homo sapiens (QuantitativeBiology/ai-hackathon-humangem): Starch and sucrose metabolism
Organism: Homo sapiens
38 reactions and 28 genes.

1. Alpha-Amylase, Extracellular (Glygn2 -> Glygn4) (MAR00072), EC 3.2.1.1
   glycogenin G4G7 + 8 H2O -> 8 glucose + Glycogen, Structure 4 (Glycogenin-1,6-{2[1,4-Glc], [1,4-Glc]})  (extracellular)
   Genes: SLC3A2 or AMY1B or AMY1C or AMY1A or AMY2B or AMY2A

2. Oligo-1, 6-Glucosidase (Glygn4 -> Glygn5), Extracellular (MAR01560), EC 3.2.1.10
   H2O + Glycogen, Structure 4 (Glycogenin-1,6-{2[1,4-Glc], [1,4-Glc]}) -> glucose + Glycogen, Structure 5 (Glycogenin-2[1,4-Glc])  (extracellular)
   Genes: SI

3. Alpha, Alpha-Trehalase (MAR01812), EC 3.2.1.28
   H2O + trehalose -> 2 glucose  (cytosol)
   Genes: TREH or PGGHG

4. UDPglucose Pyrophosphohydrolase (MAR02021), EC 3.6.1.45
   H2O + UDP-glucose -> glucose-1-phosphate + 2 H+ + UMP  (extracellular)
   Genes: ENPP3 or ENPP1
   Evidence: PMID 11579996, 11946484, 12429023, 12846830, 1315502, 2822037, 2848456, 3001038, 4403504, 7532398, 7860751, 8001561

5. UDP-glucose:NAD+ 6-oxidoreductase (MAR04122), EC 1.1.1.22
   H2O + 2 NAD+ + UDP-glucose -> 3 H+ + 2 NADH + UDP-glucuronate  (cytosol)
   Genes: UGDH
   Evidence: PMID 9737970, 9850599

6. alpha,alpha-trehalose glucohydrolase (MAR04837), EC 3.2.1.28
   H2O + trehalose -> 2 glucose  (extracellular)
   Genes: TREH
   Evidence: PMID 5125320, 8222277, 8773341, 9427547

7. alpha-amylase (maltodecaose) (MAR08568), EC 3.2.1.1
   H2O + maltodecaose -> fructose + maltononaose  (cytosol)
   Genes: LYZL1 or AMY2B or AMY2A

8. alpha-amylase (maltononaose) (MAR08570), EC 3.2.1.1
   2 H2O + maltononaose -> 2 fructose + maltoheptaose  (cytosol)
   Genes: LYZL1 or AMY1B or AMY1C or AMY1A or AMY2B or AMY2A

9. alpha-amylase (maltoheptaose) (MAR08572), EC 3.2.1.1
   H2O + maltoheptaose -> fructose + maltohexaose  (cytosol)
   Genes: LYZL1 or AMY2B or AMY2A

10. alpha-amylase (maltohexaose) (MAR08574), EC 3.2.1.1
   H2O + maltohexaose -> fructose + maltopentaose  (cytosol)
   Genes: LYZL1 or AMY2B or AMY2A

11. alpha-amylase (maltopentaose) (MAR08576), EC 3.2.1.1
   H2O + maltopentaose -> fructose + maltotetraose  (cytosol)
   Genes: LYZL1 or AMY2B or AMY2A

12. alpha-amylase (maltotetraose) (MAR08578), EC 3.2.1.1
   H2O + maltotetraose -> fructose + maltotriose  (cytosol)
   Genes: LYZL1 or AMY2B or AMY2A

13. alpha-amylase (maltotriose) (MAR08580), EC 3.2.1.1
   H2O + maltotriose -> fructose + maltose  (cytosol)
   Genes: LYZL1 or AMY2B or AMY2A

14. alpha-amylase (maltose) (MAR08582), EC 3.2.1.1
   H2O + maltose -> 2 fructose  (cytosol)
   Genes: LYZL1 or AMY2B or AMY2A

15. maltose glucohydrolase (MAR08587), EC 3.2.1.20
   H2O + maltose -> 2 glucose  (cytosol)
   Genes: GANC or MGAM

16. alpha-glucosidase (maltotriose) (MAR08591), EC 3.2.1.20
   H2O + maltotriose -> glucose + maltose  (cytosol)
   Genes: GANC or MGAM

17. alpha-amylase (maltodecaose) (MAR08569), EC 3.2.1.1
   H2O + maltodecaose -> glucose + maltononaose  (extracellular)
   Genes: LYZL1 or AMY1B or AMY1C or AMY1A or AMY2B or AMY2A

18. alpha-amylase (maltononaose) (MAR08571), EC 3.2.1.1
   2 H2O + maltononaose -> 2 glucose + maltoheptaose  (extracellular)
   Genes: LYZL1 or AMY1B or AMY1C or AMY1A or AMY2B or AMY2A

19. alpha-amylase (maltoheptaose) (MAR08573), EC 3.2.1.1
   H2O + maltoheptaose -> glucose + maltohexaose  (extracellular)
   Genes: LYZL1 or AMY1B or AMY1C or AMY1A or AMY2B or AMY2A

20. alpha-amylase (maltohexaose) (MAR08575), EC 3.2.1.1
   H2O + maltohexaose -> glucose + maltopentaose  (extracellular)
   Genes: LYZL1 or AMY1B or AMY1C or AMY1A or AMY2B or AMY2A

21. alpha-amylase (maltopentaose) (MAR08577), EC 3.2.1.1
   H2O + maltopentaose -> glucose + maltotetraose  (extracellular)
   Genes: LYZL1 or AMY1B or AMY1C or AMY1A or AMY2B or AMY2A

22. alpha-amylase (maltotetraose) (MAR08579), EC 3.2.1.1
   H2O + maltotetraose -> glucose + maltotriose  (extracellular)
   Genes: LYZL1 or AMY1B or AMY1C or AMY1A or AMY2B or AMY2A

23. alpha-amylase (maltotriose) (MAR08581), EC 3.2.1.1
   H2O + maltotriose -> glucose + maltose  (extracellular)
   Genes: LYZL1 or AMY1B or AMY1C or AMY1A or AMY2B or AMY2A

24. maltose glucohydrolase (MAR03989), EC 3.2.1.20
   H2O + maltose -> 2 glucose  (extracellular)
   Genes: GAA or GANC or MGAM
   Evidence: PMID 1885588, 2141837, 3128290, 6362728, 7358666

25. 1,4-alpha-D-Glucan glucohydrolase (MAR08583), EC 3.2.1.3
   8 H2O + starch structure 1 -> 8 glucose + starch structure 2  (extracellular)
   Genes: MGAM

26. sucrase-isomaltase (starch structure 2) (MAR08584), EC 3.2.1.10
   H2O + starch structure 2 -> glucose + maltose  (extracellular)
   Genes: SI

27. alpha glucosidase (maltotriose) (MAR08592), EC 3.2.1.20
   H2O + maltotriose -> glucose + maltose  (lysosome)
   Genes: GAA

28. maltose glucohydrolase (MAR08589), EC 3.2.1.20
   H2O + maltose -> 2 glucose  (lysosome)
   Genes: GAA

29. glycogen(starch) synthase (UDP-glucose) (MAR09727), EC 2.4.1.11
   UDP-glucose -> H+ + UDP + glycogen  (cytosol)
   Genes: GYS1 or GYS2 or PPP1R3C or PPP1R3B

30. Glycogen Debranching Enzyme (MAR01380), EC 3.2.1.33
   glycogenin G4G4 + H2O -> glucose + glycogenin G7  (cytosol)
   Genes: AGL
   Evidence: PMID 1374391

31. glycogen phosphorylase (glycogenin G7) (MAR05401), EC 2.4.1.1
   glycogenin G7 + 7 Pi -> 7 glucose-1-phosphate + glycogenin  (cytosol)
   Genes: PYGM or PYGL or PYGB
   Evidence: PMID 12133002, 4475632, 5810070

32. 3-phospho-D-glyceroyl-phosphate:alpha-D-glucose-1-phosphate 6-phosphotransferase (MAR08585), EC 2.7.1.106
   1,3-bisphospho-D-glycerate + glucose-1-phosphate -> 3-phospho-D-glycerate + glucose-1,6-bisphosphate  (cytosol)
   Genes: PGM2L1

33. UDP-alpha-D-glucose:glycogenin alpha-D-glucosyltransferase (MAR05395), EC 2.4.1.186
   glycogenin + 8 UDP-glucose -> glycogenin G8 + 8 H+ + 8 UDP  (cytosol)
   Genes: GYG2 or GYG1
   Evidence: PMID 12133002, 4475632, 5810070

34. glycogen(starch) synthase (glycogenin G8) (MAR05396), EC 2.4.1.11
   glycogenin G8 + 3 UDP-glucose -> glycogenin G11 + 3 H+ + 3 UDP  (cytosol)
   Genes: GYG2 or GYS1 or GYS2 or GYG1
   Evidence: PMID 12133002, 4475632, 5810070

35. 1,4-alpha-glucan branching enzyme (glycogenin G11) (MAR05397), EC 2.4.1.18
   glycogenin G11 -> glycogenin G4G7  (cytosol)
   Genes: GBE1
   Evidence: PMID 12133002, 4475632, 5810070

36. glycogen phosphorylase (glycogenin G4G7) (MAR05398), EC 2.4.1.1
   glycogenin G4G7 + 3 Pi -> 3 glucose-1-phosphate + glycogenin G4G4  (cytosol)
   Genes: PYGM or PYGL or PYGB
   Evidence: PMID 12133002, 4475632, 5810070

37. amylo-alpha-1, 6-glucosidase, 4-alpha-glucanotransferase (glycogenin G4G4) (MAR05399), EC 2.4.1.25
   glycogenin G4G4 -> glycogenin G7G1  (cytosol)
   Genes: AGL
   Evidence: PMID 12133002, 4475632, 5810070

38. amylo-alpha-1, 6-glucosidase, 4-alpha-glucanotransferase (glycogenin G7G1) (MAR05400), EC 3.2.1.33
   glycogenin G7G1 + H2O -> glucose + glycogenin G7  (cytosol)
   Genes: AGL
   Evidence: PMID 12133002, 4475632, 5810070